One subsystem of 290847.5 (emmamglass/PATHGENN), a genome-scale metabolic model of Helicobacter pylori 51: 7 reactions and 2 genes.
The model file names no subsystems; reactions are grouped by the subsystem or pathway that their identifiers have in BiGG, VMH, KEGG or MetaCyc, so a group may be only a fragment of its pathway.
Gene identifiers with a prefix, such as hpd:KHP_1319, appear to be sequence matches in KEGG and can belong to other species.

1. Valine Transaminase, EC 2.6.1.42, 2.6.1.6
   L-Valine + 2-Oxoglutarate ⇌ L-Glutamate + 3-Methyl-2-oxobutanoate  (cytosol)
   Genes: hpd:KHP_1319

2. Isoleucine Transaminase, EC 2.6.1.42
   L-Isoleucine + 2-Oxoglutarate ⇌ 3MOP + L-Glutamate  (cytosol)
   Genes: hpd:KHP_1319

3. BRANCHED-CHAINAMINOTRANSFERLEU-RXN, EC 2.6.1.42, 2.6.1.6, 2.6.1.67
   L-Leucine + 2-Oxoglutarate ⇌ 4MOP + L-Glutamate  (cytosol)
   Genes: hpd:KHP_1319

4. 3-methyl-2-oxobutanoate dehydrogenase, 4-Methyl-2-oxopentanoate transforming, EC 1.2.4.4
   TPP + H+ + 4MOP ⇌ 3-Methyl-1-hydroxybutyl-TPP + CO2  (cytosol)
   Genes: vbs:EGM51_15505

5. 3-methyl-2-oxobutanoate dehydrogenase, 3-Methyl-2-oxopentanoate transforming, EC 1.2.4.4
   TPP + H+ + 3MOP ⇌ 2-Methyl-1-hydroxybutyl-TPP + CO2  (cytosol)
   Genes: vbs:EGM51_15505

6. 3-methyl-2-oxobutanoate dehydrogenase, EC 1.2.4.4
   TPP + H+ + 3-Methyl-2-oxobutanoate ⇌ CO2 + 2-Methyl-1-hydroxypropyl-TPP  (cytosol)
   Genes: vbs:EGM51_15505

7. 3-methyl-2-oxobutanoate dehydrogenase, 2-Methyl-1-hydroxypropyl-ThPP transforming, EC 1.2.4.4
   2-Methyl-1-hydroxypropyl-TPP + Lipoamide ⇌ TPP + S-(2-Methylpropionyl)-dihydrolipoamide  (cytosol)
   Genes: vbs:EGM51_15505

Subsystem: Valine, leucine and isoleucine degradation